One subsystem of AGORA 1.03 Clostridium hiranonis TO-931 DSM 13275, a genome-scale metabolic model of Clostridium hiranonis TO-931 DSM 13275: 4 reactions and 4 genes.

1. Glyoxylate Oxidase
   glyoxylate + H2O + NAD+ → 2 H+ + NADH + oxalate(2-)  (cytosol)
   Genes: 500633.7.peg.404

2. lacaldehyde reductase (S-propane-1,2-diol forming), EC 1.1.1.77
   H+ + (S)-lactaldehyde + NADH ⇌ (S)-propane-1,2-diol + NAD+  (cytosol)
   Genes: 500633.7.peg.2042

3. Phosphoglycolate Phosphatase, EC 3.1.3.18
   2-phosphonatoglycolate(3-) + H2O → glycolate + phosphate  (cytosol)
   Genes: 500633.7.peg.183

4. L(+)-tartrate dehydratase, EC 4.2.1.32
   L-tartrate → H2O + Oxaloacetate  (cytosol)
   Genes: 500633.7.peg.303

Genes: 500633.7.peg.404, 500633.7.peg.2042, 500633.7.peg.183, 500633.7.peg.303

Subsystem: Glyoxylate and dicarboxylate metabolism